A KEGG organism pathway
Organism: Devosia sp. MC521 (Prokaryotes > Bacteria > Alphaproteobacteria > Devosia)
Genes are placed on KEGG's reference pathway by orthology. The organism may not use every step.

## Reaction sequence 1
1) Acetyl-CoA + Oxaloacetate <=> Citrate. Citrate + CoA <=> Acetyl-CoA + H2O + Oxaloacetate (R00351, EC 2.3.3.1, 2.3.3.5). Catalysed by citrate synthase: gltA (H4N61_07765); 2-methylcitrate synthase: prpC (H4N61_00840).
2) Citrate <=> Isocitrate. Citrate <=> cis-Aconitate + H2O (R01325, EC 4.2.1.3). Catalysed by aconitate hydratase A / 2-methylisocitrate dehydratase: acnA (H4N61_16395), acnA (H4N61_16795). Then: Isocitrate <=> cis-Aconitate + H2O (R01900, EC 4.2.1.3). Catalysed by aconitate hydratase A / 2-methylisocitrate dehydratase: acnA. Alternatively: Citrate <=> Isocitrate (R01324, EC 4.2.1.3). Catalysed by aconitate hydratase A / 2-methylisocitrate dehydratase: acnA.
3) Isocitrate => 2-Oxoglutarate. Isocitrate + NADP+ <=> Oxalosuccinate + NADPH + H+ (R01899, EC 1.1.1.42). Catalysed by isocitrate dehydrogenase: H4N61_11180. Then: Oxalosuccinate <=> 2-Oxoglutarate + CO2 (R00268, EC 1.1.1.42). Catalysed by isocitrate dehydrogenase: H4N61_11180. Alternatively: Isocitrate + NADP+ <=> 2-Oxoglutarate + CO2 + NADPH + H+ (R00267, EC 1.1.1.42). Catalysed by isocitrate dehydrogenase: H4N61_11180.
4) 2-Oxoglutarate + Enzyme N6-(lipoyl)lysine => [Dihydrolipoyllysine-residue succinyltransferase] S-succinyldihydrolipoyllysine. 2-Oxoglutarate + Thiamin diphosphate <=> 3-Carboxy-1-hydroxypropyl-ThPP + CO2 (R00621, EC 1.2.4.2). Catalysed by 2-oxoglutarate dehydrogenase E1 component: H4N61_13460. Then: 3-Carboxy-1-hydroxypropyl-ThPP + Enzyme N6-(lipoyl)lysine <=> [Dihydrolipoyllysine-residue succinyltransferase] S-succinyldihydrolipoyllysine + Thiamin diphosphate (R03316, EC 1.2.4.2). Catalysed by 2-oxoglutarate dehydrogenase E1 component: H4N61_13460. Alternatively: 2-Oxoglutarate + Enzyme N6-(lipoyl)lysine <=> [Dihydrolipoyllysine-residue succinyltransferase] S-succinyldihydrolipoyllysine + CO2 (R01700, EC 1.2.4.2). Catalysed by 2-oxoglutarate dehydrogenase E1 component: H4N61_13460.
5) [Dihydrolipoyllysine-residue succinyltransferase] S-succinyldihydrolipoyllysine <=> Succinyl-CoA + Enzyme N6-(dihydrolipoyl)lysine. Succinyl-CoA + Enzyme N6-(dihydrolipoyl)lysine <=> CoA + [Dihydrolipoyllysine-residue succinyltransferase] S-succinyldihydrolipoyllysine (R02570, EC 2.3.1.61). Catalysed by 2-oxoglutarate dehydrogenase E2 component (dihydrolipoamide succinyltransferase): odhB (H4N61_13455).
6) Enzyme N6-(dihydrolipoyl)lysine <=> Enzyme N6-(lipoyl)lysine. Enzyme N6-(dihydrolipoyl)lysine + NAD+ <=> Enzyme N6-(lipoyl)lysine + NADH + H+ (R07618, EC 1.8.1.4). Catalysed by dihydrolipoyl dehydrogenase: lpdA (H4N61_08260), H4N61_13435.
7) Succinyl-CoA <=> Succinate. ATP + Succinate + CoA <=> ADP + Orthophosphate + Succinyl-CoA (R00405, EC 6.2.1.5). Catalysed by succinyl-CoA synthetase alpha subunit: sucD (H4N61_13465); succinyl-CoA synthetase beta subunit: sucC (H4N61_13470).
8) Succinate <=> Fumarate. Quinone + Succinate <=> Hydroquinone + Fumarate (R02164, EC 1.3.5.1). Catalysed by succinate dehydrogenase flavoprotein subunit: H4N61_16600; succinate dehydrogenase iron-sulfur subunit: H4N61_16585; succinate dehydrogenase cytochrome b subunit: sdhC (H4N61_16610).
9) Fumarate <=> (S)-Malate. (S)-Malate <=> Fumarate + H2O (R01082, EC 4.2.1.2). Catalysed by fumarate hydratase, class II: fumC (H4N61_15820).
10) (S)-Malate <=> Oxaloacetate. (S)-Malate + NAD+ <=> Oxaloacetate + NADH + H+ (R00342, EC 1.1.1.37). Catalysed by malate dehydrogenase: mdh (H4N61_13475).

## Reaction sequence 2
1) Pyruvate + Thiamin diphosphate => 2-(alpha-Hydroxyethyl)thiamine diphosphate. Pyruvate + Thiamin diphosphate <=> 2-(alpha-Hydroxyethyl)thiamine diphosphate + CO2 (R00014, EC 1.2.4.1). Catalysed by pyruvate dehydrogenase E1 component subunit alpha: pdhA (H4N61_08280); pyruvate dehydrogenase E1 component subunit beta: H4N61_08275; pyruvate dehydrogenase E1 component: H4N61_13005.
2) 2-(alpha-Hydroxyethyl)thiamine diphosphate + Enzyme N6-(lipoyl)lysine <=> [Dihydrolipoyllysine-residue acetyltransferase] S-acetyldihydrolipoyllysine + Thiamin diphosphate (R03270, EC 1.2.4.1). Catalysed by pyruvate dehydrogenase E1 component subunit alpha: pdhA; pyruvate dehydrogenase E1 component subunit beta: H4N61_08275; pyruvate dehydrogenase E1 component: H4N61_13005.
3) [Dihydrolipoyllysine-residue acetyltransferase] S-acetyldihydrolipoyllysine <=> Acetyl-CoA + Enzyme N6-(dihydrolipoyl)lysine. Acetyl-CoA + Enzyme N6-(dihydrolipoyl)lysine <=> CoA + [Dihydrolipoyllysine-residue acetyltransferase] S-acetyldihydrolipoyllysine (R02569, EC 2.3.1.12). Catalysed by pyruvate dehydrogenase E2 component (dihydrolipoyllysine-residue acetyltransferase): H4N61_08270.
- Alternative to steps 1-3: Pyruvate => Acetyl-CoA. Pyruvate + CoA + NAD+ <=> Acetyl-CoA + CO2 + NADH + H+ (R00209, EC 1.2.1.104). Catalysed by pyruvate dehydrogenase E1 component subunit alpha: pdhA; pyruvate dehydrogenase E1 component subunit beta: H4N61_08275; pyruvate dehydrogenase E1 component: H4N61_13005; dihydrolipoyl dehydrogenase: lpdA, H4N61_13435; pyruvate dehydrogenase E2 component (dihydrolipoyllysine-residue acetyltransferase): H4N61_08270.
4) Enzyme N6-(dihydrolipoyl)lysine <=> Enzyme N6-(lipoyl)lysine. Reaction R07618 (lpdA, H4N61_13435), as in step 6 of reaction sequence 1.

## Further reactions
- Oxaloacetate => Phosphoenolpyruvate. ATP + Oxaloacetate <=> ADP + Phosphoenolpyruvate + CO2 (R00341, EC 4.1.1.49). Catalysed by phosphoenolpyruvate carboxykinase (ATP): pckA (H4N61_00800).
- Pyruvate => Oxaloacetate. ATP + Pyruvate + HCO3- <=> ADP + Orthophosphate + Oxaloacetate (R00344, EC 6.4.1.1). Catalysed by pyruvate carboxylase: pyc (H4N61_15880).

This pathway is Citrate cycle (TCA cycle) - Devosia sp. MC521.
KEGG pathway devo00020
Class: Metabolism > Carbohydrate metabolism

## Modules complete in this genome
- Citrate cycle, first carbon oxidation, oxaloacetate => 2-oxoglutarate (M00010)
- Citrate cycle, second carbon oxidation, 2-oxoglutarate => oxaloacetate (M00011)
- Gluconeogenesis, oxaloacetate => fructose-6P (M00003)
- Citrate cycle (TCA cycle, Krebs cycle) (M00009)
- Pyruvate oxidation, pyruvate => acetyl-CoA (M00307)
- Methylcitrate cycle (M00982)
